One subsystem of Model Exported from COBRA Toolbox (emilpaulitz/PCM), a genome-scale metabolic model of an organism or community that the file does not name: 5 reactions and 8 genes.

1. 3-dehydroquinate hydro-lyase, EC 4.2.1.10
   3-Dehydroquinate ⇌ H2O, water + 3-Dehydroshikimate  (chloroplast)

2. shikimate:NADP+ 3-oxidoreductase, EC 1.1.1.25, 1.1.1.282
   Nicotinamide adenine dinucleotide phosphate - reduced + H+, proton + 3-Dehydroshikimate → Nicotinamide adenine dinucleotide phosphate + Shikimate  (chloroplast)

3. SA kinase, EC 2.7.1.71
   Adenosine 5-triphosphate + Shikimate → Adenosine 5-diphosphate + H+, proton + Shikimate 3-phosphate  (chloroplast)
   Genes: LOC122027595 or LOC122029896
   KEGG R02412

4. phosphoenolpyruvate:3-phosphoshikimate 5-O-(1-carboxyvinyl)-transferase, EC 2.5.1.19
   Phosphoenolpyruvate + Shikimate 3-phosphate ⇌ Orthophosphate + 5-Enolpyruvyl-shikimate-3-phosphate  (chloroplast)
   Genes: LOC121969568 or LOC121974701 or LOC122053367 or lcl_NC_055990.1_prot_XP_042471323.1_4276 or lcl_NC_055992.1_prot_XP_042375667.1_788 or lcl_NC_055993.1_prot_XP_042381808.1_731

5. 5-O-(1-Carboxyvinyl)-3-phosphoshikimate phosphate-lyase (chorismate-forming), EC 4.2.3.5
   5-Enolpyruvyl-shikimate-3-phosphate → Orthophosphate + Chorismate  (chloroplast)

Subsystem: MetaCyc:chorismate biosynthesis from 3-dehydroquinate